Lactobacillus johnsonii strain UMNLJ54 (Tjmoutinho/Lactobacillus), a genome-scale metabolic model of Lactobacillus johnsonii: subsystems with one or two reactions
The model file names no subsystems; reactions are grouped by the subsystem or pathway that their identifiers have in BiGG, VMH, KEGG or MetaCyc, so a group may be only a fragment of its pathway.

S-adenosyl-L-methionine cycle I
1. S-ribosylhomocysteine lyase, EC 4.4.1.21
   S-Ribosylhomocysteine -> Homocysteine + 4-5-dihydroxy-2-3-pentanedione  (cytosol)
   Genes: 33959_._338_._peg_._1306

Methane metabolism
1. ATP:D-fructose-6-phosphate 1-phosphotransferase, EC 2.7.1.11
   ATP + D-fructose-6-phosphate <-> ADP + H+ + D-fructose-1,6-bisphosphate  (cytosol)
   Genes: 33959_._338_._peg_._1226 or (33959_._338_._peg_._146 or 33959_._338_._peg_._147)
2. D-fructose-1,6-bisphosphate D-glyceraldehyde-3-phosphate-lyase (glycerone-phosphate-forming), EC 4.1.2.13
   D-fructose-1,6-bisphosphate <-> Glycerone-phosphate + Glyceraldehyde3-phosphate  (cytosol)
   Genes: 33959_._338_._peg_._1106

Citrate cycle (TCA cycle)
1. acetyl-CoA:oxaloacetate C-acetyltransferase [(pro-S)-carboxymethyl-forming, ADP-phosphorylating], EC 2.3.3.8
   ATP + CoA + Citrate <-> ADP + Phosphate + Acetyl-CoA + Oxaloacetate  (cytosol)
   Genes: 33959_._338_._peg_._637
2. (S)-malate hydro-lyase (fumarate-forming), EC 4.2.1.2
   L-Malate <-> H2O + Fumarate  (cytosol)
   Genes: 33959_._338_._peg_._1396

(aminomethyl)phosphonate degradation
1. diphosphate phosphohydrolase, EC 3.6.1.1
   H2O + PPi -> 2 Phosphate + H+  (cytosol)
   Genes: 33959_._338_._peg_._888

beta-Alanine metabolism
1. N-Acetyl-beta-alanine amidohydrolase, EC 3.5.1.21
   H2O + N-Acetyl-beta-alanine <-> Acetate + beta-Alanine  (cytosol)
   Genes: 33959_._338_._peg_._327

Phosphonate and phosphinate metabolism
1. CTP:ethanolamine-phosphate cytidylyltransferase, EC 2.7.7.14
   CTP + Ciliatine <-> PPi + H+ + CMPciliatine  (cytosol)
   Genes: 33959_._338_._peg_._1146

Ascorbate and aldarate metabolism
1. galactarate hydro-lyase (5-dehydro-4-deoxy-D-glucarate-forming), EC 4.2.1.42
   D-Mucic acid -> H2O + 5-Dehydro-4-deoxy-D-glucarate  (cytosol)
   Genes: 33959_._338_._peg_._1774
2. rxn07493, EC 2.7.7.-, 2.7.7.69
   Phosphate + H+ + GDP-L-galactose <-> GDP + L-Galactose 1-phosphate  (cytosol)
   Genes: 33959_._338_._peg_._520

Taurine and hypotaurine metabolism
1. ATP:acetate phosphotransferase, EC 2.7.2.1, 2.7.2.15
   ATP + Acetate <-> ADP + Acetylphosphate  (cytosol)
   Genes: 33959_._338_._peg_._1635 or 33959_._338_._peg_._638
2. acetyl-CoA:phosphate acetyltransferase, EC 2.3.1.8
   Phosphate + Acetyl-CoA <-> CoA + Acetylphosphate  (cytosol)
   Genes: 33959_._338_._peg_._666

pyruvate fermentation to opines
1. N-(D-1-carboxyethyl)-beta-alanine:NAD+ oxidoreductase (beta-alanine-forming), EC 1.5.1.26
   H2O + NAD + beta-Alanopine <-> NADH + Pyruvate + H+ + beta-Alanine  (cytosol)
   Genes: 33959_._338_._peg_._1053

Phenylalanine metabolism
1. acetaldehyde:NAD+ oxidoreductase (CoA-acetylating), EC 1.2.1.10
   NAD + CoA + Acetaldehyde <-> NADH + Acetyl-CoA + H+  (cytosol)
   Genes: 33959_._338_._peg_._726
2. L-phenylalanine carboxy-lyase (phenylethylamine-forming), EC 4.1.1.28, 4.1.1.53
   L-Phenylalanine + H+ -> CO2 + Phenethylamine  (cytosol)
   Genes: 33959_._338_._peg_._1461

Fatty Acid Degradation
1. Acetyl-CoA:acetyl-CoA C-acetyltransferase, EC 2.3.1.9
   2 Acetyl-CoA <-> CoA + Acetoacetyl-CoA  (cytosol)
   Genes: 33959_._338_._peg_._385 or 33959_._338_._peg_._385
2. primary_alcohol:NAD+ oxidoreductase, EC 1.1.1.1, 1.1.1.71
   NAD + 1-Alcohol <-> NADH + H+ + RCHO  (cytosol)
   Genes: 33959_._338_._peg_._726

L-proline biosynthesis II (from arginine)
1. L-Citrulline N5-carbamoyldihydrolase, EC 3.5.1.20
   H2O + 2 H+ + Citrulline <-> CO2 + NH3 + Ornithine  (cytosol)
   Genes: 33959_._338_._peg_._1992 or 33959_._338_._peg_._992

poly(ribitol phosphate) wall teichoic acid biosynthesis I (B. subtilis)
1. UDP-N-acetyl-D-mannosamine:N-acetyl-beta-D-glucosaminyldiphosphoundecaprenol beta-1,4-N-acetylmannosaminyltransferase, EC 2.4.1.187
   UDP-N-acetyl-D-mannosamine + Undecaprenyl diphospho N-acetyl-glucosamine <-> UDP + N-Acetyl-beta-D-mannosaminyl-1,4-N-acetyl-D- glucosaminyldiphosphoundecaprenol  (cytosol)
   Genes: 33959_._338_._peg_._751

Steroid biosynthesis
1. rxn07312, EC 2.1.1.41
   S-Adenosyl-L-methionine + Cycloartenol <-> S-Adenosyl-homocysteine + H+ + 24-Methylenecycloartanol  (cytosol)
   Genes: 33959_._338_._peg_._1054
2. S-Adenosyl-L-methionine:zymosterol C-methyltransferase, EC 2.1.1.41
   S-Adenosyl-L-methionine + Zymosterol <-> S-Adenosyl-homocysteine + H+ + Fecosterol  (cytosol)
   Genes: 33959_._338_._peg_._1054

fructan biosynthesis
1. sucrose:sucrose 1'-beta-D-fructosyltransferase, EC 2.4.1.99
   2 Sucrose <-> D-Glucose + 1F-beta-D-Fructosylsucrose  (cytosol)
   Genes: 33959_._338_._peg_._1271

glycerol degradation I
1. glycerol transport in/out via diffusion reversible
   Glycerol [cytosol] <-> Glycerol [extracellular]
   Genes: 33959_._338_._peg_._826

citrate lyase activation
1. ATP:3'-dephospho-CoA 5-triphosphoribosyltransferase, EC 2.4.2.52, 2.7.8.25
   ATP + Dephospho-CoA <-> Adenine + 2'-(5''-triphosphoribosyl)-3'-dephospho-CoA  (cytosol)
   Genes: 33959_._338_._peg_._615

Inositol phosphate metabolism
1. ATP:1D-myo-inositol-1,3,4,6-tetrakisphosphate 5-phosphotransferase, EC 2.7.1.140
   ATP + Inositol 1,3,4,6-tetrakisphosphate <-> ADP + Inositol 1,3,4,5,6-pentakisphosphate  (cytosol)
   Genes: 33959_._338_._peg_._293

Clavulanic acid biosynthesis
1. rxn03762, EC 2.5.1.66
   L-Arginine + Glyceraldehyde3-phosphate <-> Phosphate + H+ + L-N2-(2-Carboxyethyl)arginine  (cytosol)
   Genes: 33959_._338_._peg_._504

Riboflavin metabolism
1. ATP:riboflavin 5'-phosphotransferase, EC 2.7.1.26
   ATP + Riboflavin <-> ADP + FMN + H+  (cytosol)
   Genes: 33959_._338_._peg_._68 and 33959_._338_._peg_._68
2. ATP:FMN adenylyltransferase, EC 2.7.7.2
   ATP + FMN -> PPi + FAD  (cytosol)
   Genes: 33959_._338_._peg_._68 and 33959_._338_._peg_._68

Carbon fixation in photosynthetic organisms
1. Sedoheptulose 1,7-bisphosphate D-glyceraldehyde-3-phosphate-lyase, EC 4.1.2.-, 4.1.2.13
   Sedoheptulose 1,7-bisphosphate <-> Glycerone-phosphate + D-Erythrose4-phosphate  (cytosol)
   Genes: 33959_._338_._peg_._1106
2. D-fructose-6-phosphate D-erythrose-4-phosphate-lyase (adding phosphate; acetyl-phosphate-forming), EC 4.1.2.22
   Phosphate + D-fructose-6-phosphate -> H2O + Acetylphosphate + D-Erythrose4-phosphate  (cytosol)
   Genes: 33959_._338_._peg_._688

Synthesis and degradation of ketone bodies
1. acetyl-CoA:acetoacetyl-CoA C-acetyltransferase (thioester-hydrolysing, carboxymethyl-forming), EC 2.3.3.10, 4.1.3.5
   H2O + Acetyl-CoA + Acetoacetyl-CoA -> CoA + H+ + HMG-CoA  (cytosol)
   Genes: 33959_._338_._peg_._387

Ether lipid metabolism
1. rxn07261, EC 2.7.8.1
   CMP + 2 H+ + Plasmenylethanolamine <-> CDPethanolamine + 1-Alkenyl-2-acylglycerol  (cytosol)
   Genes: 33959_._338_._peg_._575
2. CDPethanolamine:1-alkyl-2-acylglycerol ethanolaminephosphotransferase, EC 2.7.8.1
   CDPethanolamine + 1-Alkyl-2-acylglycerol <-> CMP + 2 H+ + 1-Alkyl-2-acylglycerophosphoethanolamine  (cytosol)
   Genes: 33959_._338_._peg_._575

succinoglycan biosynthesis
1. UDP galactose:undecaprenyl-phosphate galactose phosphotransferase, EC 2.7.8.6
   UDP-galactose + Undecaprenylphosphate <-> UMP + alpha-D-Galactosyl-diphosphoundecaprenol  (cytosol)
   Genes: 33959_._338_._peg_._1536

Lysine degradation
1. 6-Amino-2-oxohexanoate cyclation
   2-Oxo-6-aminocaproate -> H2O + H+ + delta1-Piperideine-2-carboxylate  (cytosol)

Chloroalkane and chloroalkene degradation
1. trans-3-Chloro-2-propene-1-ol:NAD+ oxidoreductase, EC 1.1.1.1
   NAD + trans-3-Chloro-2-propene-1-ol <-> NADH + H+ + 3-Chloroallyl aldehyde  (cytosol)
   Genes: 33959_._338_._peg_._726
2. cis-3-Chloro-2-propene-1-ol:NAD+ oxidoreductase, EC 1.1.1.1
   NAD + cis-3-Chloro-2-propene-1-ol <-> NADH + H+ + cis-3-Chloroallyl aldehyde  (cytosol)
   Genes: 33959_._338_._peg_._726

Flavone and flavonol biosynthesis
1. S-Adenosyl-L-methionine:5,7,4'-trihydroxyflavone 4'-O-methyltransferase, EC 2.1.1.75
   S-Adenosyl-L-methionine + Apigenin <-> S-Adenosyl-homocysteine + H+ + Acacetin  (cytosol)
   Genes: 33959_._338_._peg_._49

Butanoate metabolism
1. (R)-Acetoin racemase, EC 5.1.2.4
   ACTN <-> (S)-Acetoin  (cytosol)
   Genes: 33959_._338_._peg_._1666

rubber biosynthesis
1. Farnesyl diphosphate:Isopentenyl diphosphate farnesyl cistransferase, EC 2.5.1.-
   Isopentenyldiphosphate + Farnesyldiphosphate -> PPi + H+ + trans,trans,cis-Geranylgeranyl diphosphate  (cytosol)
   Genes: 33959_._338_._peg_._56

Nitrogen metabolism
1. nitrite:NADP+ oxidoreductase, EC 1.7.1.2, 1.7.1.3
   H2O + NADP + Nitrite <-> NADPH + H+ + Nitrate  (cytosol)
   Genes: 33959_._338_._peg_._797

sophoraflavanone G biosynthesis
1. dimethylallyl-diphosphate:leachianone-G 2''-dimethylallyltransferase, EC 2.5.1.71
   DMAPP + Leachianone G <-> PPi + H+ + Sophoraflavanone G  (cytosol)
   Genes: 33959_._338_._peg_._1123

Naphthalene degradation
1. (2-naphthyl)methanol:NAD+ oxidoreductase, EC 1.1.1.1
   NAD + (2-Naphthyl)methanol <-> NADH + H+ + 2-Naphthaldehyde  (cytosol)
   Genes: 33959_._338_._peg_._726
2. 1-hydroxymethylnaphthalene:NAD+ oxidoreductase, EC 1.1.1.1
   NAD + 1-Naphthalenemethanol <-> NADH + H+ + 1-Naphthaldehyde  (cytosol)
   Genes: 33959_._338_._peg_._726

heterolactic fermentation
1. rxn11040, EC 1.1.1.343, 1.1.1.44
   NAD + 6-Phospho-D-gluconate <-> NADH + CO2 + D-Ribulose5-phosphate  (cytosol)
   Genes: 33959_._338_._peg_._122

ATP biosynthesis
1. F(1)-ATPase, EC 3.6.3.14, 7.1.2.2
   ADP [cytosol] + Phosphate [cytosol] + 4 H+ [extracellular] <-> H2O [cytosol] + ATP [cytosol] + 3 H+ [cytosol]
   Genes: 33959_._338_._peg_._607 and 33959_._338_._peg_._608 and 33959_._338_._peg_._609 and 33959_._338_._peg_._610

D-Alanine metabolism
1. alanine racemase, EC 5.1.1.1
   L-Alanine <-> D-Alanine  (cytosol)
   Genes: 33959_._338_._peg_._1072 or 33959_._338_._peg_._1887
2. D-AlanineD-Alanine ligase (ADP-forming), EC 6.3.2.4
   ATP + 2 D-Alanine -> ADP + Phosphate + H+ + Ala-Ala  (cytosol)

Lipopolysaccharide biosynthesis
1. CTP:3-deoxy-D-manno-octulosonate cytidylyltransferase, EC 2.7.7.38
   CTP + KDO -> PPi + H+ + CMP-KDO  (cytosol)
   Genes: 33959_._338_._peg_._57

superpathway of methylglyoxal degradation
1. D-lactate dehydrogenase, EC 1.1.-.-, 1.1.2.4, 1.1.5.-
   D-Lactate + Ubiquinone-8 -> Pyruvate + Ubiquinol-8  (cytosol)
   Genes: 33959_._338_._peg_._1983

aerobic respiration I (cytochrome c)
1. dihydronicotinamide adenine dinucleotide-coenzyme Q reductase, EC 1.6.5.2, 1.6.5.3, 1.6.5.9
   NADH + H+ + Ubiquinone-8 -> NAD + Ubiquinol-8  (cytosol)
   Genes: 33959_._338_._peg_._1466

dibenzothiophene desulfurization
1. 2'-hydroxybiphenyl-2-sulfinate sulfohydrolase, EC 3.13.1.3
   H2O + 2'-Hydroxybiphenyl-2-sulfinate <-> Sulfite + 2-Biphenylol  (cytosol)
   Genes: 33959_._338_._peg_._491

lactose degradation II
1. 3-Ketolactose galactohydrolase, EC 3.2.1.23
   H2O + 3-Ketolactose <-> beta-D-Glucose + 3-Keto-beta-D-galactose  (cytosol)
   Genes: 33959_._338_._peg_._1253 or 33959_._338_._peg_._1290 or 33959_._338_._peg_._1594

Carotenoid biosynthesis
1. violaxanthin-neoxanthin isomerase (epoxide-opening), EC 5.3.99.9
   Violaxanthin <-> Neoxanthin  (cytosol)
   Genes: 33959_._338_._peg_._459 or 33959_._338_._peg_._937
2. violaxanthin-neoxanthin isomerase (epoxide-opening), EC 5.3.99.9
   9'-cis-Neoxanthin <-> 9-cis-Violaxanthin  (cytosol)
   Genes: 33959_._338_._peg_._459 or 33959_._338_._peg_._937

Cyanoamino acid metabolism
1. (Z)-phenylacetaldehyde-oxime hydro-lyase, EC 4.99.1.7
   (Z)-Phenylacetaldehyde oxime <-> H2O + Benzyl cyanide  (cytosol)
   Genes: 33959_._338_._peg_._1072

ophiobolin F biosynthesis
1. geranylgeranyl-diphosphate:isopentenyl-diphosphate transtransferase, EC 2.5.1.81
   Isopentenyldiphosphate + Geranylgeranyl diphosphate -> PPi + H+ + pendp  (cytosol)
   Genes: 33959_._338_._peg_._761

Metabolism of xenobiotics by cytochrome P450
1. Trichloroethanol:NAD+ oxidoreductase, EC 1.1.1.1
   NADH + H+ + Chloral hydrate <-> H2O + NAD + Trichloroethanol  (cytosol)
   Genes: 33959_._338_._peg_._726

Glycosphingolipid biosynthesis - ganglio series
1. CMP-N-acetylneuraminate:alpha-N-acetylneuraminyl-2,3-beta-D-galactoside alpha-2,8-N-acetylneuraminyltransferase, EC 2.4.99.8
   CMP-N-acetylneuraminate + GM3 <-> CMP + H+ + GD3  (cytosol)
   Genes: 33959_._338_._peg_._1385
2. D-Galactosyl-N-acetyl-D-galactosaminyl-(N-acetylneuraminyl)-D- galactosyl-D-glucosylceramide galactohydrolase, EC 3.2.1.23
   H2O + GM1 <-> Galactose + GM2  (cytosol)
   Genes: 33959_._338_._peg_._1253 or 33959_._338_._peg_._1290 or 33959_._338_._peg_._1594

Benzoate degradation
1. 4-Carboxymuconolactone carboxy-lyase, EC 4.1.1.44
   H+ + 4-Carboxymuconolactone -> CO2 + 3-oxoadipate-enol-lactone  (cytosol)
   Genes: 33959_._338_._peg_._728
2. 4-hydroxybenzoate,NADH:oxygen oxidoreductase (1-hydroxylating, decarboxylating), EC 1.14.13.64
   H2O + NAD + CO2 + Quinol -> NADH + O2 + 2 H+ + 4-Hydroxybenzoate  (cytosol)

Glycerolipid metabolism
1. Glycerol:NAD+ oxidoreductase, EC 1.1.1.-, 1.1.1.1, 1.1.1.21
   NAD + Glycerol <-> NADH + H+ + D-Glyceraldehyde  (cytosol)
   Genes: 33959_._338_._peg_._726

Drug metabolism - other enzymes
1. 5'-deoxy-5-fluorocytidine aminohydrolase, EC 3.5.4.5
   H2O + H+ + 5'-Deoxy-5-fluorocytidine <-> NH3 + Doxifluridine  (cytosol)
   Genes: 33959_._338_._peg_._1382 or 33959_._338_._peg_._811

C5-Branched dibasic acid metabolism
1. methyloxaloacetate carboxy-lyase (2-oxobutanoate-forming), EC 4.1.1.3
   CO2 + 2-Oxobutyrate <-> H+ + Methyloxaloacetate  (cytosol)
   Genes: 33959_._338_._peg_._1183

sedoheptulose bisphosphate bypass
1. ATP:Sedoheptulose 7-phosphate 1-phosphotransferase, EC 2.7.1.11
   ATP + Sedoheptulose7-phosphate <-> ADP + H+ + Sedoheptulose 1,7-bisphosphate  (cytosol)
   Genes: 33959_._338_._peg_._1226 or (33959_._338_._peg_._146 or 33959_._338_._peg_._147)

Glyoxylate and dicarboxylate metabolism
1. hydroxypyruvate carboxy-lyase (glycolaldehyde-forming), EC 4.1.1.40
   H+ + Hydroxypyruvate <-> CO2 + Glycolaldehyde  (cytosol)
   Genes: 33959_._338_._peg_._728

pentose phosphate pathway (oxidative branch) I
1. D-glucose-6-phosphate:NADP+ 1-oxidoreductase, EC 1.1.1.363, 1.1.1.49
   NADP + D-glucose-6-phosphate <-> NADPH + H+ + 6-phospho-D-glucono-1-5-lactone  (cytosol)
   Genes: 33959_._338_._peg_._1649

Folate biosynthesis
1. 7,8-dihydropteroate:L-glutamate ligase (ADP-forming), EC 6.3.2.12, 6.3.2.17
   ATP + L-Glutamate + Dihydropteroate -> ADP + Phosphate + H+ + Dihydrofolate  (cytosol)
   Genes: 33959_._338_._peg_._587 and 33959_._338_._peg_._587
2. Tetrahydrofolate:L-glutamate gamma-ligase (ADP-forming), EC 6.3.2.17
   ATP + L-Glutamate + Tetrahydrofolate -> ADP + Phosphate + H+ + THF-L-glutamate  (cytosol)
   Genes: 33959_._338_._peg_._587 and 33959_._338_._peg_._587

superpathway of pentose and pentitol degradation
1. D-Arabinonate hydro-lyase, EC 4.2.1.5
   D-Arabinonate <-> H2O + 2-Dehydro-3-deoxy-D-xylonate  (cytosol)
   Genes: 33959_._338_._peg_._408

glycine betaine biosynthesis IV (from glycine)
1. S-adenosyl-L-methionine:N,N-dimethylglycine N-methyltransferase, EC 2.1.1.-, 2.1.1.157, 2.1.1.161
   S-Adenosyl-homocysteine + H+ + BET -> S-Adenosyl-L-methionine + Dimethylglycine  (cytosol)
2. S-adenosyl-L-methionine:sarcosine N-methyltransferase, EC 2.1.1.-, 2.1.1.156, 2.1.1.157
   S-Adenosyl-homocysteine + H+ + Dimethylglycine -> S-Adenosyl-L-methionine + Sarcosine  (cytosol)

Fatty acid biosynthesis
1. fatty-acyl-ACP hydrolase, EC 3.1.2.14
   ocdca + ACP -> H2O + Octadecanoyl-ACP  (cytosol)
2. FabH, EC 2.3.1.180
   CoA + CO2 + Acetoacetyl-ACP -> Acetyl-CoA + Malonyl-acyl-carrierprotein-  (cytosol)

enterobacterial common antigen biosynthesis
1. UDP-N-acetyl-D-glucosamine:undecaprenyl-phosphate N-acetyl-D-glucosamine phosphotransferase, EC 2.7.8.33
   UDP-N-acetylglucosamine + Undecaprenylphosphate -> UMP + Undecaprenyl diphospho N-acetyl-glucosamine  (cytosol)

Valine, leucine and isoleucine biosynthesis
1. L-Isoleucine:NAD+ oxidoreductase(deaminating), EC 1.4.1.9
   H2O + NAD + L-Isoleucine -> NADH + NH3 + H+ + 3MOP  (cytosol)

L-leucine degradation I
1. 4-methyl-2-oxopentanoate:NAD+ oxidoreductase (CoA-mehtylpropanoylating), EC 1.2.1.25
   NAD + CoA + 4MOP -> NADH + CO2 + Isovaleryl-CoA  (cytosol)

superpathway of chorismate metabolism
1. 1,4-dihydroxy-2-naphthoate octaprenyltransferase, EC 2.5.1.74
   1-4-Dihydroxy-2-naphthoate + Farnesylfarnesylgeraniol -> CO2 + PPi + 2-Demethylmenaquinol 8  (cytosol)
2. S-adenosylmethione:2-demthylmenaquinole methyltransferase (menaquinone 8), EC 2.1.1.163
   S-Adenosyl-L-methionine + 2-Demethylmenaquinol 8 -> S-Adenosyl-homocysteine + H+ + Menaquinol 8  (cytosol)

L-isoleucine degradation I
1. (S)-3-methyl-2-oxopentanoate:NAD+ 2-oxidoreductase (CoA-methylbutanoylating), EC 1.2.1.-, 1.2.1.25
   NAD + CoA + 3MOP -> NADH + CO2 + 2-Methylbutyryl-CoA  (cytosol)